SRR22360815_bin.4 (ParkinsonLab/Chicken_microbiome): ethanolamine utilization
Organism: an organism or community that the file does not name
19 reactions and 3 genes.

1. acetyl-CoA:phosphate acetyltransferase (rxn00173_c0), EC 2.3.1.8
   Phosphate + Acetyl-CoA <-> CoA + Acetylphosphate  (cytosol)
   Genes: k141_39809_825_1823

2. ATP:acetate phosphotransferase (rxn00225_c0), EC 2.7.2.1
   ATP + Acetate <-> ADP + Acetylphosphate  (cytosol)
   Genes: k141_56204_296_1492

3. Ethanol:NAD+ oxidoreductase (rxn00543_c0), EC 1.1.1.1
   NAD + Ethanol <-> H+ + NADH + Acetaldehyde  (cytosol)
   Genes: k141_55619_2774_3931

4. Glycerol:NAD+ oxidoreductase (rxn00763_c0), EC 1.1.1.1
   NAD + Glycerol <-> H+ + NADH + D-Glyceraldehyde  (cytosol)
   Genes: k141_55619_2774_3931

5. Retinol:NAD+ oxidoreductase (rxn01530_c0), EC 1.1.1.1
   NAD + Retinol <-> H+ + NADH + Retinal  (cytosol)
   Genes: k141_55619_2774_3931

6. Propane-1,3-diol:NAD+ 1-oxidoreductase (rxn01710_c0), EC 1.1.1.202
   H+ + NADH + Propanal <-> NAD + Optal  (cytosol)
   Genes: k141_55619_2774_3931

7. Phenylethylalcohol:NAD+ oxidoreductase (rxn01902_c0), EC 1.1.1.1
   NAD + 2-phenylethanol <-> H+ + NADH + alpha-Tolualdehyde  (cytosol)
   Genes: k141_55619_2774_3931

8. 4-Hydroxyphenylethanol:NAD+ oxidoreductase (rxn02996_c0), EC 1.1.1.1
   NAD + Tyrosol <-> H+ + NADH + 4-Hydroxyphenylacetaldehyde  (cytosol)
   Genes: k141_55619_2774_3931

9. rxn03282 (rxn03282_c0), EC 1.1.1.1
   NAD + 5beta-Cholestane-3alpha,7alpha,26-triol <-> H+ + NADH + 3alpha,7alpha-Dihydroxy-5beta-cholestan-26-al  (cytosol)
   Genes: k141_55619_2774_3931

10. 3,4-Dihydroxyphenylethyleneglycol:NAD+ oxidoreductase (rxn03333_c0), EC 1.1.1.1
   NAD + 3,4-Dihydroxyphenylethyleneglycol <-> H+ + NADH + 3,4-Dihydroxymandelaldehyde  (cytosol)
   Genes: k141_55619_2774_3931

11. 3-Methylbutanol:NAD(P) oxidoreductase (rxn03955_c0), EC 1.1.1.1
   NAD + Isoamyl alcohol <-> H+ + NADH + 3-Methylbutanal  (cytosol)
   Genes: k141_55619_2774_3931

12. 1-hydroxymethylnaphthalene:NAD+ oxidoreductase (rxn04726_c0), EC 1.1.1.1
   NAD + 1-Naphthalenemethanol <-> H+ + NADH + 1-Naphthaldehyde  (cytosol)
   Genes: k141_55619_2774_3931

13. (2-naphthyl)methanol:NAD+ oxidoreductase (rxn04736_c0), EC 1.1.1.1
   NAD + (2-Naphthyl)methanol <-> H+ + NADH + 2-Naphthaldehyde  (cytosol)
   Genes: k141_55619_2774_3931

14. Trichloroethanol:NAD+ oxidoreductase (rxn04908_c0), EC 1.1.1.1
   H+ + NADH + Chloral hydrate -> H2O + NAD + Trichloroethanol  (cytosol)
   Genes: k141_55619_2774_3931

15. alcophosphamide:NAD+ oxidoreductase (rxn11809_c0), EC 1.1.1.1
   H+ + NADH + Aldophosphamide <-> NAD + Alcophosphamide  (cytosol)
   Genes: k141_55619_2774_3931

16. 2-phenyl-1,3-propanediol monocarbamate:NAD+ oxidoreductase (rxn11834_c0), EC 1.1.1.1
   NAD + 2-Phenyl-1,3-propanediol monocarbamate <-> H+ + NADH + 3-Carbamoyl-2-phenylpropionaldehyde  (cytosol)
   Genes: k141_55619_2774_3931

17. 4-hydroxy-5-phenyltetrahydro-1,3-oxazin-2-one:NAD+ oxidoreductase (rxn11838_c0), EC 1.1.1.1
   NAD + 4-Hydroxy-5-phenyltetrahydro-1,3-oxazin-2-one <-> H+ + NADH + 5-Phenyl-1,3-oxazinane-2,4-dione  (cytosol)
   Genes: k141_55619_2774_3931

18. trans-3-Chloro-2-propene-1-ol:NAD+ oxidoreductase (rxn14054_c0), EC 1.1.1.1
   NAD + trans-3-Chloro-2-propene-1-ol <-> H+ + NADH + 3-Chloroallyl aldehyde  (cytosol)
   Genes: k141_55619_2774_3931

19. cis-3-Chloro-2-propene-1-ol:NAD+ oxidoreductase (rxn14089_c0), EC 1.1.1.1
   NAD + cis-3-Chloro-2-propene-1-ol <-> H+ + NADH + cis-3-Chloroallyl aldehyde  (cytosol)
   Genes: k141_55619_2774_3931

Genes: k141_39809_825_1823, k141_56204_296_1492, k141_55619_2774_3931